leucodelphinidin biosynthesis in an organism or community that the file does not name
Subsystem of Andres (Talon-Jost/SynCom), a genome-scale metabolic model of an organism or community that the file does not name. It holds 8 reactions and 1 gene.

1. flavanone,2-oxoglutarate:oxygen oxidoreductase (3-hydroxylating) (rxn01767_c0), EC 1.14.11.9
   O2 + 2-Oxoglutarate + Naringenin → CO2 + Succinate + Aromadendrin  (cytosol)
   Genes: gnl_DSMZ_unitig_0_quiver_consensus_3168595_3169566

2. flavanone,2-oxoglutarate:oxygen oxidoreductase (3-hydroxylating) (rxn02602_c0), EC 1.14.11.9
   O2 + 2-Oxoglutarate + Eriodictyol → CO2 + Succinate + Taxifolin  (cytosol)
   Genes: gnl_DSMZ_unitig_0_quiver_consensus_3168595_3169566

3. flavanone,2-oxoglutarate:oxygen oxidoreductase (3-hydroxylating) (rxn03414_c0), EC 1.14.11.9
   O2 + 2-Oxoglutarate + Dihydrotricetin → CO2 + Succinate + Ampelopsin  (cytosol)
   Genes: gnl_DSMZ_unitig_0_quiver_consensus_3168595_3169566

4. flavanone,2-oxoglutarate:oxygen oxidoreductase (3-hydroxylating) (rxn05073_c0), EC 1.14.11.9
   O2 + 2-Oxoglutarate + Flavanone → CO2 + Succinate + Dihydroflavonol  (cytosol)
   Genes: gnl_DSMZ_unitig_0_quiver_consensus_3168595_3169566

5. flavanone,2-oxoglutarate:oxygen oxidoreductase (3-hydroxylating) (rxn07783_c0), EC 1.14.11.9
   O2 + 2-Oxoglutarate + Pinocembrin → CO2 + Succinate + Pinobanksin  (cytosol)
   Genes: gnl_DSMZ_unitig_0_quiver_consensus_3168595_3169566

6. flavanone,2-oxoglutarate:oxygen oxidoreductase (3-hydroxylating) (rxn07786_c0), EC 1.14.11.9
   O2 + 2-Oxoglutarate + Liquiritigenin → CO2 + Succinate + Garbanzol  (cytosol)
   Genes: gnl_DSMZ_unitig_0_quiver_consensus_3168595_3169566

7. flavanone,2-oxoglutarate:oxygen oxidoreductase (3-hydroxylating) (rxn07787_c0), EC 1.14.11.9
   O2 + 2-Oxoglutarate + Butin → CO2 + Succinate + Fustin  (cytosol)
   Genes: gnl_DSMZ_unitig_0_quiver_consensus_3168595_3169566

8. flavanone,2-oxoglutarate:oxygen oxidoreductase (3-hydroxylating) (rxn15670_c0), EC 1.14.11.9
   O2 + 2-Oxoglutarate + (2S)-Flavanone → CO2 + Succinate + Dihydroflavonol  (cytosol)
   Genes: gnl_DSMZ_unitig_0_quiver_consensus_3168595_3169566